Pathway: Polyketide sugar unit biosynthesis - Corynebacterium pseudotuberculosis 316
KEGG pathway cpg00523
Organism: Corynebacterium pseudotuberculosis 316 (Prokaryotes > Bacteria > Actinomycetota > Corynebacterium)
Projected from a reference pathway through KEGG orthologs, so not all of it need apply to this organism.
Class: Metabolism > Metabolism of terpenoids and polyketides

## dTDP-L-Rha biosynthesis, Glc-1P => dTDP-L-Rha (module M00793, complete in this genome)
(1) D-Glucose 1-phosphate => dTDP-glucose. dTTP + D-Glucose 1-phosphate <=> Diphosphate + dTDP-glucose (R02328, EC 2.7.7.24). Catalysed by glucose-1-phosphate thymidylyltransferase: rfbA (CP316_01255).
(2) dTDP-glucose => dTDP-4-oxo-6-deoxy-D-glucose. dTDP-glucose <=> dTDP-4-oxo-6-deoxy-D-glucose + H2O (R06513, EC 4.2.1.46). Catalysed by dTDP-glucose 4,6-dehydratase: rfbB (CP316_01265).
(3) dTDP-4-oxo-6-deoxy-D-glucose <=> dTDP-4-dehydro-beta-L-rhamnose (R06514, EC 5.1.3.13). Catalysed by dTDP-4-dehydrorhamnose 3,5-epimerase/reductase: rfbD (CP316_01260).
(4) dTDP-4-dehydro-beta-L-rhamnose => dTDP-L-rhamnose. dTDP-L-rhamnose + NADP+ <=> dTDP-4-dehydro-beta-L-rhamnose + NADPH + H+ (R02777, EC 1.1.1.133). Catalysed by dTDP-4-dehydrorhamnose 3,5-epimerase/reductase: rfbD.

## Compounds on the reference map, across all species
D-Glucose 1-phosphate; dTDP-4-dehydro-beta-L-rhamnose; dTDP-glucose; dTDP-6-deoxy-beta-L-talose; dTDP-L-rhamnose; dTDP-4-amino-4,6-dideoxy-D-glucose; dTDP-D-glucuronate; dTDP-3,4-dioxo-2,6-dideoxy-D-glucose; dTDP-D-fucose; dTDP-4-dimethylamino-4,6-dideoxy-5-C-methyl-D-allose; dTDP-4-oxo-5-C-methyl-L-rhamnose; dTDP-4-amino-4,6-dideoxy-5-C-methyl-D-allose; dTDP-4-oxo-6-deoxy-D-glucose; dTDP-3-oxo-6-deoxy-D-glucose; dTDP-3-oxo-4,6-dideoxy-D-glucose; dTDP-3-amino-3,4,6-trideoxy-D-glucose; dTDP-D-desosamine; dTDP-6-deoxy-D-allose; dTDP-3-methyl-4-oxo-2,6-dideoxy-L-allose; dTDP-L-mycarose; Maltol; dTDP-L-megosamine; dTDP-L-olivose; dTDP-L-oleandrose; dTDP-4-oxo-2,6-dideoxy-D-glucose; dTDP-3-amino-3,6-dideoxy-D-glucose; dTDP-4-oxo-6-deoxy-D-allose; dTDP-4-oxo-2,6-dideoxy-L-mannose; dTDP-4-oxo-2,6-dideoxy-D-allose; dTDP-D-mycaminose; dTDP-3-amino-2,3,6-trideoxy-4-keto-D-glucose; dTDP-5-dimethyl-L-lyxose; dTDP-3-oxo-2,6-dideoxy-D-glucose; dTDP-2,6-dideoxy-D-kanosamine; dTDP-D-angolosamine; dTDP-4-oxo-2,3,6-trideoxy-D-glucose; dTDP-4-amino-2,3,4,6-tetradeoxy-D-glucose; dTDP-D-forosamine; dTDP-3-methyl-4-oxo-2,6-dideoxy-D-glucose; dTDP-3-amino-3,6-dideoxy-alpha-D-galactopyranose; dTDP-3-dimethylamino-3,6-dideoxy-alpha-D-galactopyranose; dTDP-3-dehydro-6-deoxy-alpha-D-galactopyranose; dTDP-3-acetamido-3,6-dideoxy-alpha-D-galactopyranose; dTDP-alpha-D-fucofuranose; dTDP-3-O-methyl-4-oxo-2,6-dideoxy-L-mannose; dTDP-3-N,N-dimethylamino-2,3,6-trideoxy-4-keto-D-glucose; dTDP-3-N,N-dimethylamino-4-oxo-2,3,6-trideoxy-L-allose; dTDP-4-hydroxyamino-4,6-dideoxy-alpha-D-glucose; dTDP-4-deoxy-4-thio-alpha-D-digitoxose; dTDP-3-O-methyl-beta-L-rhamnose; dTDP-4-oxo-alpha-D-xylose; dTDP-4-oxo-2-deoxy-alpha-D-pentos-2-ene; dTDP-4-oxo-2-deoxy-beta-L-xylose; dTDP-4-amino-2,4-dideoxy-beta-L-xylose; dTDP-4-methylamino-2,4-dideoxy-beta-L-xylose; dTDP-4-ethylamino-3-O-methyl-2,4-dideoxy-L-threo-pentopyranose; dTDP-3-methyl-4-oxo-alpha-D-ribopyranose; dTDP-madurosamine

## Modules complete in this genome
- dTDP-L-Rha biosynthesis, Glc-1P => dTDP-L-Rha (M00793)

## Related pathways
- Novobiocin biosynthesis; Amino sugar and nucleotide sugar metabolism; Streptomycin biosynthesis
